One subsystem of 2014_06_19_bad_fd_off (marichards/methanococcus), a genome-scale metabolic model of an organism or community that the file does not name: 14 reactions and 16 genes.
The model file names no subsystems; reactions are grouped by the subsystem or pathway that their identifiers have in BiGG, VMH, KEGG or MetaCyc, so a group may be only a fragment of its pathway.

reaction | equation | compartment | EC | gene rule | PMID
2-Phospho-D-glycerate hydro-lyase | 2-Phospho-D-glycerate <=> H2O + Phosphoenolpyruvate | cytosol | 4.2.1.11 | mmp0396 | -
ATP:pyruvate O2-phosphotransferase | ATP + Pyruvate <=> ADP + Phosphoenolpyruvate | cytosol | 2.7.1.40 | mmp1605 | -
pyruvate:thiamin diphosphate acetaldehydetransferase | H + Pyruvate + TPP => CO2 + 2-Hydroxyethyl-ThPP | cytosol | 1.2.4.1, 2.2.1.6, 4.1.1.1 | mmp0651 and mmp0650 | -
Acetate:CoA ligase (AMP-forming) | H + CoA + Acetate + ATP => Acetyl-CoA + PPi + AMP | cytosol | 6.2.1.1 | mmp0148 or mmp1274 | -
Ethanol:NAD+ oxidoreductase | NAD + Ethanol <=> H + NADH + Acetaldehyde | cytosol | 1.1.1.1, 1.1.1.71 | mmp0802 | -
2-Phospho-D-glycerate 2,3-phosphomutase | 2-Phospho-D-glycerate <=> 3-Phosphoglycerate | cytosol | 5.4.2.1, 5.4.2.11, 5.4.2.12 | mmp0598 or mmp01439 or mmp0112 | -
ATP:3-phospho-D-glycerate 1-phosphotransferase | H + ATP + 3-Phosphoglycerate <=> ADP + 1_3-Bisphospho-D-glycerate | cytosol | 2.7.2.3 | mmp1532 | -
D-Glyceraldehyde-3-phosphate:NADP+ oxidoreductase(phosphorylating) | NADPH + 1_3-Bisphospho-D-glycerate => NADP + Phosphate + Glyceraldehyde3-phosphate | cytosol | 1.2.1.13, 1.2.1.59 | mmp0325 | -
D-glyceraldehyde-3-phosphate:ferredoxin oxidoreductase | H2O + Glyceraldehyde3-phosphate + Oxidizedferredoxin => 3 H + 3-Phosphoglycerate + Reducedferredoxin | cytosol | 1.2.7.5, 1.2.7.6 | mmp0945 | - Closed in the default model.
D-Glyceraldehyde-3-phosphate:NAD+ oxidoreductase(phosphorylating) | NADP + Phosphate + Glyceraldehyde3-phosphate <=> NADPH + 1_3-Bisphospho-D-glycerate | cytosol | 1.2.1.12, 1.2.1.59 | mmp0325 | -
D-Glyceraldehyde-3-phosphate ketol-isomerase | Glyceraldehyde3-phosphate <=> Glycerone-phosphate | cytosol | 5.3.1.1 | mmp0687 | -
alpha-D-Glucose 6-phosphate ketol-isomerase | D-glucose-6-phosphate <=> beta-D-Glucose_6-phosphate | cytosol | 5.1.3.15, 5.3.1.9 | mmp1295 | -
beta-D-Glucose 6-phosphate ketol-isomerase | beta-D-Glucose_6-phosphate <=> D-fructose-6-phosphate | cytosol | 5.3.1.9 | mmp1295 | -
Acetate:CoA ligase (ADP-forming) | CoA + Acetate + ATP => Acetyl-CoA + Phosphate + ADP | cytosol | 6.2.1.13 | mmp0253 | -

Subsystem: Glycolysis / Gluconeogenesis